Murein Recycling in Lactobacillus buchneri CD034
Subsystem of EMBL GEMs Lactobacillus buchneri CD034, a genome-scale metabolic model of Lactobacillus buchneri CD034. It holds 3 reactions and 1 gene.
The model file names no subsystems; reactions are grouped by the subsystem or pathway that their identifiers have in BiGG, VMH, KEGG or MetaCyc, so a group may be only a fragment of its pathway.

1. D-alanine-D-alanine dipeptidase (ALAALAD), EC 3.4.13.22
   D-Alanyl-D-alanine + H2O => 2 D-Alanine  (cytosol)
   Genes: WP_014940525.1

2. Murein lytic transglycosylase (murein4p4p) (periplasm) (MLTGY1pp)
   Two linked disacharide tetrapeptide murein units (uncrosslinked, middle of chain) => 2 N-Acetyl-D-glucosamine(anhydrous)N-Acetylmuramyl-tetrapeptide  (periplasm)

3. N-Acetyl-D-glucosamine(anhydrous)N-Acetylmuramyl-tetrapeptide amidase (periplasm) (AGM4PApp)
   N-Acetyl-D-glucosamine(anhydrous)N-Acetylmuramyl-tetrapeptide + H2O => L-alanine-D-glutamate-meso-2,6-diaminoheptanedioate-D-alanine + N-Acetyl-D-glucosamine(anhydrous)N-Acetylmuramic acid  (periplasm)